KBase model GCF_000297055.2: Nicotinate and nicotinamide metabolism
Organism: Sulfuricella denitrificans skB26
8 reactions and 6 genes.
The model file names no subsystems; reactions are grouped by the subsystem or pathway that their identifiers have in BiGG, VMH, KEGG or MetaCyc, so a group may be only a fragment of its pathway.

reaction | equation | compartment | EC | gene rule | PMID
ATP:NAD+ 2'-phosphotransferase | ATP + NAD <-> NADP + ADP + H+ | cytosol | 2.7.1.23 | SCD_RS04520 | -
L-aspartate:oxygen oxidoreductase | O2 + L-Aspartate -> H2O2 + H+ + Iminoaspartate | cytosol | 1.4.3.16 | SCD_RS06880 | -
glycerone phosphate:iminosuccinate alkyltransferase (cyclizing) | Glycerone-phosphate + Iminoaspartate -> 2 H2O + Phosphate + Quinolinate | cytosol | 2.5.1.72 | SCD_RS03310 | -
Nicotinate-nucleotide:pyrophosphate phosphoribosyltransferase (carboxylating) | H+ + PRPP + Quinolinate -> CO2 + PPi + Nicotinate ribonucleotide | cytosol | 2.4.2.19 | SCD_RS05625 | -
ATP:nicotinamide-nucleotide adenylyltransferase | ATP + Nicotinate ribonucleotide <-> PPi + Deamido-NAD | cytosol | 2.7.7.1, 2.7.7.18 | SCD_RS00295 | -
Deamido-NAD+:L-glutamine amido-ligase (AMP-forming) | H2O + ATP + L-Glutamine + Deamido-NAD -> NAD + PPi + AMP + L-Glutamate + 2 H+ | cytosol | 6.3.5.1 | SCD_RS09140 | -
deamido-NAD+:ammonia ligase (AMP-forming) | ATP + NH3 + Deamido-NAD -> NAD + PPi + AMP + 2 H+ | cytosol | 6.3.1.5, 6.3.5.1 | SCD_RS09140 | -
Nicotinate D-ribonucleotide:diphosphate phosphoribosyltransferase | PRPP + Niacin -> PPi + Nicotinate ribonucleotide | cytosol | 2.4.2.11 | - | -

Genes: SCD_RS03310, SCD_RS09140, SCD_RS05625, SCD_RS00295, SCD_RS04520, SCD_RS06880